L_acidophilus_NCFM (cumbof/muODE): L-isoleucine biosynthesis II
Organism: an organism or community that the file does not name
10 reactions and 2 genes.

- 2-Oxoglutarate + L-Leucine <=> L-Glutamate + 4MOP in the cytosol. L-Leucine:2-oxoglutarate aminotransferase (EC 2.6.1.42), encoded by NC_006814_3_1266. KEGG R01090; MetaNetX MNXR96229.
- 2-Oxoglutarate + L-Valine <=> L-Glutamate + 3-Methyl-2-oxobutanoate in the cytosol. L-Valine:2-oxoglutarate aminotransferase (EC 2.6.1.42), encoded by NC_006814_3_1266. KEGG R01214; MetaNetX MNXR96230.
- 2-Oxoglutarate + L-Isoleucine <=> L-Glutamate + 3MOP in the cytosol. L-Isoleucine:2-oxoglutarate aminotransferase (EC 2.6.1.42), encoded by NC_006814_3_1266. KEGG R02199; MetaNetX MNXR96228.
- H+ + 2 Pyruvate => CO2 + ALCTT in the cytosol. pyruvate:pyruvate acetaldehydetransferase (decarboxylating) (EC 2.2.1.6), encoded by NC_006814_3_1875. KEGG R00006; MetaNetX MNXR106335.
- ALCTT + TPP <=> Pyruvate + 2-Hydroxyethyl-ThPP in the cytosol. 2-Acetolactate pyruvate-lyase (carboxylating) (EC 2.2.1.6), encoded by NC_006814_3_1875. KEGG R03050; MetaNetX MNXR107912.
- H+ + Pyruvate + TPP => CO2 + 2-Hydroxyethyl-ThPP in the cytosol. pyruvate:thiamin diphosphate acetaldehydetransferase (decarboxylating) (EC 2.2.1.6), encoded by NC_006814_3_1875. KEGG R00014; MetaNetX MNXR102428.
- 2-Hydroxyethyl-ThPP + 2-Oxobutyrate <=> TPP + 2-Aceto-2-hydroxybutanoate in the cytosol. (S)-2-Aceto-2-hydroxybutanoate pyruvate-lyase (carboxylating) (EC 2.2.1.6), encoded by NC_006814_3_1875.
- TPP + (2S)-2-hydroxy-2-methyl-3-oxobutanoate <=> Pyruvate + 2-Hydroxyethyl-ThPP in the cytosol. (S)-2-Acetolactate pyruvate-lyase (carboxylating) (EC 2.2.1.6), encoded by NC_006814_3_1875.
- H+ + Pyruvate + 2-Oxobutyrate => CO2 + 2-Aceto-2-hydroxybutanoate in the cytosol. pyruvate:2-oxobutanoate acetaldehydetransferase (decarboxylating) (EC 2.2.1.6), encoded by NC_006814_3_1875.
- H+ + 2 Pyruvate => CO2 + (2S)-2-hydroxy-2-methyl-3-oxobutanoate in the cytosol. pyruvate:pyruvate acetaldehydetransferase (decarboxylating) (EC 2.2.1.6), encoded by NC_006814_3_1875.